Lactobacillus amylophilus DSM 20533 = JCM 1125 (Tjmoutinho/Lactobacillus): Glycolysis / Gluconeogenesis
Organism: Amylolactobacillus amylophilus DSM 20533 = JCM 1125
20 reactions and 30 genes.
The model file names no subsystems; reactions are grouped by the subsystem or pathway that their identifiers have in BiGG, VMH, KEGG or MetaCyc, so a group may be only a fragment of its pathway.

- Oxaloacetate + ITP <=> CO2 + Phosphoenolpyruvate + IDP in the cytosol. ITP:oxaloacetate carboxy-lyase (adding ITP; phosphoenolpyruvate-forming) (EC 4.1.1.32), encoded by 1423721_._3_._peg_._1837 or 1423721_._3_._peg_._1838.
- ATP + Pyruvate <=> ADP + Phosphoenolpyruvate + H+ in the cytosol. ATP:pyruvate 2-O-phosphotransferase (EC 2.7.1.40), encoded by 1423721_._3_._peg_._409.
- Oxaloacetate + GTP <=> CO2 + GDP + Phosphoenolpyruvate in the cytosol. GTP:oxaloacetate carboxy-lyase (adding GTP;phosphoenolpyruvate-forming) (EC 4.1.1.32), encoded by 1423721_._3_._peg_._1837 or 1423721_._3_._peg_._1838.
- 2-Phospho-D-glycerate <=> H2O + Phosphoenolpyruvate in the cytosol. 2-phospho-D-glycerate hydro-lyase (phosphoenolpyruvate-forming) (EC 4.2.1.11), encoded by 1423721_._3_._peg_._1292 or 1423721_._3_._peg_._1293.
- H2O + Salicin-6P => beta-D-Glucose 6-phosphate + Saligenin in the cytosol. Salicin 6-phosphate glucohydrolase (EC 3.2.1.86), encoded by (1423721_._3_._peg_._1955 or 1423721_._3_._peg_._1957 or 1423721_._3_._peg_._1958 or 1423721_._3_._peg_._1976 or 1423721_._3_._peg_._1977) or (1423721_._3_._peg_._1955 or 1423721_._3_._peg_._1957 or 1423721_._3_._peg_._1958 or 1423721_._3_._peg_._1976 or 1423721_._3_._peg_._1977).
- beta-D-Glucose 6-phosphate <=> D-fructose-6-phosphate in the cytosol. beta-D-Glucose 6-phosphate ketol-isomerase (EC 5.3.1.9), encoded by 1423721_._3_._peg_._589 or 1423721_._3_._peg_._590.
- ATP + beta-D-Glucose <=> ADP + H+ + beta-D-Glucose 6-phosphate in the cytosol. ATP:beta-D-glucose 6-phosphotransferase (EC 2.7.1.1, 2.7.1.2), encoded by 1423721_._3_._peg_._25 or 1423721_._3_._peg_._26.
- D-glucose-6-phosphate <=> beta-D-Glucose 6-phosphate in the cytosol. alpha-D-Glucose 6-phosphate ketol-isomerase (EC 5.1.3.15, 5.3.1.9), encoded by 1423721_._3_._peg_._589 or 1423721_._3_._peg_._590.
- NAD + Phosphate + Glyceraldehyde3-phosphate <=> NADH + H+ + 1,3-Bisphospho-D-glycerate in the cytosol. D-Glyceraldehyde-3-phosphate:NAD+ oxidoreductase(phosphorylating) (EC 1.2.1.12, 1.2.1.59), encoded by 1423721_._3_._peg_._1289.
- ATP + 3-Phosphoglycerate <=> ADP + 1,3-Bisphospho-D-glycerate in the cytosol. ATP:3-phospho-D-glycerate 1-phosphotransferase (EC 2.7.2.3), encoded by 1423721_._3_._peg_._1290.
- H+ + 1,3-Bisphospho-D-glycerate <=> DPG in the cytosol. 3-phospho-D-glycerate 1,2-phosphomutase (EC 5.4.2.1, 5.4.2.4), encoded by 1423721_._3_._peg_._1272.
- NAD + L-Lactate <=> NADH + Pyruvate + H+ in the cytosol. (S)-Lactate:NAD+ oxidoreductase (EC 1.1.1.27), encoded by 1423721_._3_._peg_._2011 or 1423721_._3_._peg_._2011.
- Pyruvate + TPP + H+ => CO2 + 2-Hydroxyethyl-ThPP in the cytosol. pyruvate:thiamin diphosphate acetaldehydetransferase (decarboxylating) (EC 1.2.4.1, 2.2.1.6, 4.1.1.1), encoded by (1423721_._3_._peg_._469 or 1423721_._3_._peg_._470) and 1423721_._3_._peg_._471.
- Lipoamide + 2-Hydroxyethyl-ThPP <=> TPP + S-Acetyldihydrolipoamide in the cytosol. 2-(alpha-Hydroxyethyl)thiamine diphosphate:lipoamide (EC 1.2.4.1), encoded by (1423721_._3_._peg_._469 or 1423721_._3_._peg_._470) and 1423721_._3_._peg_._471.
- Acetyl-CoA + Dihydrolipoamide <=> CoA + S-Acetyldihydrolipoamide in the cytosol. acetyl-CoA:enzyme N6-(dihydrolipoyl)lysine S-acetyltransferase (EC 2.3.1.12), encoded by 1423721_._3_._peg_._466 or 1423721_._3_._peg_._467 or 1423721_._3_._peg_._468.
- Glyceraldehyde3-phosphate <=> Glycerone-phosphate in the cytosol. D-glyceraldehyde-3-phosphate aldose-ketose-isomerase (EC 5.3.1.1), encoded by 1423721_._3_._peg_._1291.
- H2O + Arbutin-6P => Quinol + beta-D-Glucose 6-phosphate in the cytosol. Arbutin 6-phosphate glucohydrolase (EC 3.2.1.86), encoded by (1423721_._3_._peg_._1955 or 1423721_._3_._peg_._1957 or 1423721_._3_._peg_._1958 or 1423721_._3_._peg_._1976 or 1423721_._3_._peg_._1977) or (1423721_._3_._peg_._1955 or 1423721_._3_._peg_._1957 or 1423721_._3_._peg_._1958 or 1423721_._3_._peg_._1976 or 1423721_._3_._peg_._1977).
- 2-Phospho-D-glycerate <=> 3-Phosphoglycerate in the cytosol. 2-Phospho-D-glycerate 2,3-phosphomutase (EC 5.4.2.1, 5.4.2.11, 5.4.2.12), encoded by 1423721_._3_._peg_._1462 or 1423721_._3_._peg_._1881.
- NAD + Ethanol <=> NADH + H+ + Acetaldehyde in the cytosol. Ethanol:NAD+ oxidoreductase (EC 1.1.1.1, 1.1.1.71), encoded by (1423721_._3_._peg_._209 or 1423721_._3_._peg_._210) or (1423721_._3_._peg_._209 or 1423721_._3_._peg_._210).
- Glucose-1-phosphate <=> D-glucose-6-phosphate in the cytosol. alpha-D-Glucose 1-phosphate 1,6-phosphomutase (EC 5.4.2.2, 5.4.2.5), encoded by 1423721_._3_._peg_._1422.

Genes: 1423721_._3_._peg_._469, 1423721_._3_._peg_._470, 1423721_._3_._peg_._471, 1423721_._3_._peg_._1837, 1423721_._3_._peg_._1838, 1423721_._3_._peg_._409, 1423721_._3_._peg_._1955, 1423721_._3_._peg_._1957, 1423721_._3_._peg_._1958, 1423721_._3_._peg_._1976, 1423721_._3_._peg_._1977, 1423721_._3_._peg_._1289, 1423721_._3_._peg_._589, 1423721_._3_._peg_._590, 1423721_._3_._peg_._2011, 1423721_._3_._peg_._1291, 1423721_._3_._peg_._466, 1423721_._3_._peg_._467, 1423721_._3_._peg_._468, 1423721_._3_._peg_._25, 1423721_._3_._peg_._26, 1423721_._3_._peg_._1290, 1423721_._3_._peg_._1462, 1423721_._3_._peg_._1881, 1423721_._3_._peg_._209, 1423721_._3_._peg_._210, 1423721_._3_._peg_._1292, 1423721_._3_._peg_._1293, 1423721_._3_._peg_._1272, 1423721_._3_._peg_._1422